One subsystem of 580026.0 (lanl/friendlyNets), a genome-scale metabolic model of Adlercreutzia mucosicola: 13 reactions and 10 genes.
The model file names no subsystems; reactions are grouped by the subsystem or pathway that their identifiers have in BiGG, VMH, KEGG or MetaCyc, so a group may be only a fragment of its pathway.

1. acetyl-CoA:3-methyl-2-oxobutanoate C-acetyltransferase (thioester-hydrolysing, carboxymethyl-forming), EC 2.3.3.13, 4.1.3.12
   H2O + Acetyl-CoA + 3-Methyl-2-oxobutanoate -> 2-Isopropylmalate + CoA + H+  (cytosol)
   Genes: WP_028027072.1

2. 2-Isopropylmalate hydro-lyase, EC 4.2.1.33
   2-Isopropylmalate <-> H2O + 2-Isopropylmaleate  (cytosol)
   Genes: WP_028027030.1 or (WP_028027030.1 and WP_028027029.1) or WP_028027029.1

3. 3-Isopropylmalate hydro-lyase, EC 4.2.1.33
   3-Isopropylmalate <-> 2-Isopropylmaleate + H2O  (cytosol)
   Genes: WP_028027030.1 or (WP_028027030.1 and WP_028027029.1) or WP_028027029.1

4. (R)-2,3-Dihydroxy-3-methylpentanoate:NADP+ oxidoreductase (isomerizing), EC 1.1.1.86
   2,3-Dihydroxy-3-methylvalerate + NADP <-> (R)-3-Hydroxy-3-methyl-2-oxopentanoate + NADPH + H+  (cytosol)
   Genes: WP_028026254.1

5. 3-Isopropylmalate:NAD+ oxidoreductase, EC 1.1.1.85
   NAD + 3-Isopropylmalate <-> 2-isopropyl-3-oxosuccinate + NADH + H+  (cytosol)
   Genes: WP_028027031.1

6. 2-Oxo-4-methyl-3-carboxypentanoate decarboxylation
   H+ + 2-isopropyl-3-oxosuccinate -> 4MOP + CO2  (cytosol)

7. (R)-2,3-Dihydroxy-3-methylpentanoate hydro-lyase, EC 4.2.1.9
   2,3-Dihydroxy-3-methylvalerate -> 3MOP + H2O  (cytosol)
   Genes: WP_028026252.1

8. (2R,3S)-3-methylmalate:NAD+ oxidoreductase, EC 1.1.1.85
   2-Oxobutyrate + NADH + CO2 <-> D-erythro-3-Methylmalate + NAD  (cytosol)
   Genes: WP_028027031.1

9. (R)-2,3-Dihydroxy-3-methylbutanoate:NADP+ oxidoreductase (isomerizing), EC 1.1.1.86
   NADP + 2,3-Dihydroxy-isovalerate <-> 2-Oxo-3-hydroxyisovalerate + NADPH + H+  (cytosol)
   Genes: WP_028026254.1

10. L-Valine:pyruvate aminotransferase, EC 2.6.1.66
   L-Alanine + 3-Methyl-2-oxobutanoate -> Pyruvate + L-Valine  (cytosol)

11. rxn05109, EC 2.3.1.182
   H2O + Pyruvate + Acetyl-CoA -> D-Citramalate + CoA + H+  (cytosol)
   Genes: WP_028027484.1

12. pyruvate:2-oxobutanoate acetaldehydetransferase (decarboxylating), EC 2.2.1.6
   Pyruvate + H+ + 2-Oxobutyrate -> 2-Aceto-2-hydroxybutanoate + CO2  (cytosol)
   Genes: WP_257483042.1 or WP_257482997.1 or WP_028026253.1

13. (S)-2-Aceto-2-hydroxybutanoate:NADP+ oxidoreductase (isomerizing), EC 1.1.1.86, 5.4.99.3
   2-Aceto-2-hydroxybutanoate -> (R)-3-Hydroxy-3-methyl-2-oxopentanoate  (cytosol)

Subsystem: Valine, leucine and isoleucine biosynthesis